One subsystem of 199.901 (emmamglass/PATHGENN), a genome-scale metabolic model of Campylobacter concisus: 10 reactions and 8 genes.
The model file names no subsystems; reactions are grouped by the subsystem or pathway that their identifiers have in BiGG, VMH, KEGG or MetaCyc, so a group may be only a fragment of its pathway.
Gene identifiers with a prefix, such as crx:CRECT_1183, appear to be sequence matches in KEGG and can belong to other species.

- 2-Hydroxy-6-ketononatrienedioate + H2O → Oxopent-4-enoate + H+ + Fumarate in the cytosol. 2-hydroxy-6-ketononotrienedioate hydrolase (EC 3.7.1.-, 3.7.1.14), encoded by crx:CRECT_1183.
- 2-Hydroxy-6-oxonona-2,4-diene-1,9-dioate + H2O → Succinate + H+ + Oxopent-4-enoate in the cytosol. 2-Hydroxy-6-Oxonona-2,4-Diene-1,9-Dioate Succinylhydrolase (EC 3.7.1.-, 3.7.1.14), encoded by crx:CRECT_1183.
- 2-Phenylacetamide + H2O + H+ ⇌ NH3 + PACT in the cytosol. 2-phenylacetamide amidohydrolase (EC 3.5.1.4), encoded by lagg:B0E33_10030.
- ATP + CoA + PACT → Phenylacetyl-CoA + PPi + AMP + 2 H+ in the cytosol. Phenylacetate-Coa Ligase (EC 6.2.1.30), encoded by dba:Dbac_1405.
- H2O + 2 Chinone + Phenylacetyl-CoA ⇌ Phenylglyoxylyl-CoA + 2 Quinol in the cytosol. phenylacetyl-CoA:quinone oxidoreductase (EC 1.17.5.1), encoded by acom:CEW83_03760.
- H2O + Phenylglyoxylyl-CoA → Benzoylformate + CoA + H+ in the cytosol. phenylglyoxylyl-CoA hydrolase (EC 3.1.2.25), encoded by acom:CEW83_03760.
- Hippurate + H2O ⇌ Glycine + Benzoate in the cytosol. N-Benzoylglycine amidohydrolase (EC 3.5.1.32), encoded by bpsl:WS57_11065.
- L-Glutamate + Phenylpyruvate ⇌ 2-Oxoglutarate + L-Phenylalanine in the cytosol. Phenylalanine Transaminase (EC 2.6.1.1, 2.6.1.5, 2.6.1.57), encoded by cco:CCC13826_1590 or cco:CCC13826_1274.
- D-Phenylalanine + 2-Oxoglutarate ⇌ Phenylpyruvate + D-Glutamate in the cytosol. D-Phenylalanine:2-oxoglutarate aminotransferase (EC 2.6.1.21), encoded by cco:CCC13826_1079.
- H+ + Phenylpyruvate → alpha-Tolualdehyde + CO2 in the cytosol. Phenylpyruvate Carboxy-Lyase (Phenylacetaldehyde-Forming) (EC 4.1.1.-, 4.1.1.43, 4.1.4.3), no gene assigned.

Genes: dba:Dbac_1405, crx:CRECT_1183, cco:CCC13826_1590, cco:CCC13826_1274, acom:CEW83_03760, cco:CCC13826_1079, lagg:B0E33_10030, bpsl:WS57_11065

Subsystem: Phenylalanine metabolism